One subsystem of output_orthofinder_from_UTI89 (PaulineGHG/aucomana), a genome-scale metabolic model of an organism or community that the file does not name: 3 reactions and 4 genes.

1. CobT, subunit of dimethylbenzimidazole phosphoribosyltransferase
   β-nicotinate D-ribonucleotide + 5,6-dimethylbenzimidazole → α-ribazole 5'-phosphate + nicotinate + H+  (cytosol)
   Genes: (LF82_0336) or (LF82_2726)

2. cobalamin 5'-phosphate synthase / cobalamin synthase
   adenosylcobinamide-GDP + α-ribazole 5'-phosphate → adenosylcobalamin 5'-phosphate + GMP + H+  (cytosol)
   Genes: LF82_0335

3. alpha-ribazole-5'-phosphate phosphatase
   adenosylcobalamin 5'-phosphate + H2O → adenosylcobalamin + phosphate  (cytosol)
   Genes: LF82_0334

Subsystem: adenosylcobalamin biosynthesis from adenosylcobinamide-GDP I